One subsystem of simulation_71 (FioSysBio/findtargetsweb), a genome-scale metabolic model of Pseudomonas aeruginosa PAO1: 349 reactions and 313 genes (part 1 of 2).
The model file names no subsystems; reactions are grouped by the subsystem or pathway that their identifiers have in BiGG, VMH, KEGG or MetaCyc, so a group may be only a fragment of its pathway.

- NADH [cytoplasm] + NADP [cytoplasm] + 2 H+ [extracellular] -> NAD [cytoplasm] + NADPH [cytoplasm] + 2 H+ [cytoplasm]. NAD(P) transhydrogenase (membrane bound) (EC 1.6.1.1), encoded by pntAA [PA0195] and pntB [PA0196].
- NAD [cytoplasm] + NADPH [cytoplasm] + 2 H+ [cytoplasm] -> NADH [cytoplasm] + NADP [cytoplasm] + 2 H+ [extracellular]. NAD(P) transhydrogenase (membrane bound) (EC 1.6.1.1), encoded by pntAA [PA0195] and pntB [PA0196].
- NADH [cytoplasm] + 5 H+ [cytoplasm] + Ubiquinone-8 [cytoplasm] -> NAD [cytoplasm] + 4 H+ [extracellular] + Ubiquinol-8 [cytoplasm]. NADH dehydrogenase (ubiquinone-8  5 protons) (EC 1.6.5.3), encoded by nuoA [PA2637] and nuoB [PA2638] and nuoD [PA2639] and nuoE [PA2640] and nuoF [PA2641] and nuoG [PA2642] and nuoH [PA2643] and nuoI [PA2644] and nuoJ [PA2645] and nuoK [PA2646] and nuoL [PA2647] and nuoM [PA2648] and nuoN [PA2649].
- NADH [cytoplasm] + 5 H+ [cytoplasm] + Ubiquinone-9 [cytoplasm] -> Ubiquinol-9 [cytoplasm] + NAD [cytoplasm] + 4 H+ [extracellular]. NADH dehydrogenase (ubiquinone-9  5 protons), encoded by nuoA [PA2637] and nuoB [PA2638] and nuoD [PA2639] and nuoE [PA2640] and nuoF [PA2641] and nuoG [PA2642] and nuoH [PA2643] and nuoI [PA2644] and nuoJ [PA2645] and nuoK [PA2646] and nuoL [PA2647] and nuoM [PA2648] and nuoN [PA2649].
- NADH [cytoplasm] + 45 H+ [cytoplasm] + Ubiquinone-8 [cytoplasm] -> NAD [cytoplasm] + 35 H+ [extracellular] + Ubiquinol-8 [cytoplasm]. NADH dehydrogenase (ubiquinone-8 & 3.5 protons) (EC 1.6.5.3), encoded by nuoN [PA2649] and nuoM [PA2648] and nuoL [PA2647] and nuoK [PA2646] and nuoJ [PA2645] and nuoI [PA2644] and nuoH [PA2643] and nuoG [PA2642] and nuoF [PA2641] and nuoE [PA2640] and nuoD [PA2639] and nuoB [PA2638] and nuoA [PA2637]. Closed in the default model.
- NADP [cytoplasm] + D-Glucose [extracellular] -> NADPH [cytoplasm] + H+ [cytoplasm] + Gluconolactone [extracellular]. glucose 1-dehydrogenase (NADP) extracellular, encoded by gcd [PA2290]. Closed in the default model.
- H2O [cytoplasm] + Gluconolactone [extracellular] -> H+ [cytoplasm] + GLCN [extracellular]. Gluconolactonase, encoded by ppgL [PA4204] or PA1293.
- FAD [cytoplasm] + GLCN [extracellular] -> 2-Dehydro-D-gluconate [extracellular] + FADH2 [cytoplasm]. 2-dehydro-D-gluconate reductase extracellular (NADPH) (irreversible), encoded by PA2264 and PA2265 and PA2266.
- NADH [cytoplasm] + H+ [cytoplasm] + 2-Dehydro-D-gluconate [extracellular] -> NAD [cytoplasm] + GLCN [extracellular]. gluconate 2-dehydrogenase, encoded by PA3896.
- NAD [cytoplasm] + GLCN [extracellular] -> NADH [cytoplasm] + H+ [cytoplasm] + 2-Dehydro-D-gluconate [extracellular]. gluconate 2-dehydrogenase, encoded by PA3896.
- 2-Dehydro-D-gluconate [extracellular] -> 2-Dehydro-D-gluconate [cytoplasm]. 2-dehydro-D-gluconate transport (irreversible), encoded by PA2262.
- H+ [cytoplasm] + GLCN [extracellular] -> H2O [cytoplasm] + Gluconolactone [extracellular]. Gluconolactonase, encoded by ppgL [PA4204] or PA1293.
- H+ [extracellular] + GLCN [extracellular] -> H+ [cytoplasm] + GLCN [cytoplasm]. D-gluconate transport via proton symport, encoded by PA2322.
- H+ [cytoplasm] + GLCN [cytoplasm] -> H+ [extracellular] + GLCN [extracellular]. D-gluconate transport via proton symport, encoded by PA2322.
- H2O [cytoplasm] + ATP [cytoplasm] + gamma-butyrobetaine [extracellular] -> ADP [cytoplasm] + Phosphate [cytoplasm] + H+ [cytoplasm] + gamma-butyrobetaine [cytoplasm]. gamma-butyrobetaine transport in via ABC system, encoded by ((PA3891 or PA5376) and (PA3890 or PA5377) and (PA5378 or PA3889)) or (((PA3891 or PA5376) and (PA3890 or PA5377) and (PA5378 or PA3889)) and PA3888).
- H2O [cytoplasm] + ATP [cytoplasm] + Stachydrine [extracellular] -> ADP [cytoplasm] + Phosphate [cytoplasm] + H+ [cytoplasm] + Stachydrine [cytoplasm]. proline betaine transport in via ABC system, encoded by ((PA3891 or PA5376) and (PA3890 or PA5377) and (PA5378 or PA3889)) or (PA3891 and PA3890 and PA3889 and PA3888).
- H2O [cytoplasm] + ATP [cytoplasm] + Spermidine [extracellular] -> ADP [cytoplasm] + Phosphate [cytoplasm] + H+ [cytoplasm] + Spermidine [cytoplasm]. spermidine transport via ABC system (EC 3.6.3.31), encoded by (PA0206 and PA0205 and PA0204 and PA0203) or (PA3254 and PA3252 and PA3253 and PA3250) or (PA0326 and PA0325 and PA0324 and PA0323) or (PA0603 and PA0605 and PA0606 and PA0604 and PA0602) or (potA [PA3607] and potB [PA3608] and potC [PA3609] and potD [PA3610]).
- H2O [cytoplasm] + ATP [cytoplasm] + L-Glutamine [extracellular] -> ADP [cytoplasm] + Phosphate [cytoplasm] + L-Glutamine [cytoplasm] + H+ [cytoplasm]. L-glutamate transport via ABC system (EC 3.6.3.21, 7.4.2.1), encoded by (PA1339 and PA1340 and PA1341 and PA1342) or (PA4192 and PA4193 and PA4194 and PA4195) or (PA5074 and PA5075 and PA5076).
- H2O [cytoplasm] + ATP [cytoplasm] + butanesulfonate [extracellular] -> ADP [cytoplasm] + Phosphate [cytoplasm] + H+ [cytoplasm] + butanesulfonate [cytoplasm]. butanesulfonate transport via ABC system, encoded by (PA2296 and PA2295 and PA2294) or (PA2309 and PA2308 and PA2307) or (PA3447 and PA3448 and PA3449).
- ATP [cytoplasm] + CoA [cytoplasm] + Myristic acid [extracellular] -> PPi [cytoplasm] + AMP [cytoplasm] + Myristoyl-CoA [cytoplasm]. fatty-acid--CoA ligase (n-C14:0) transport, encoded by (fadD1 [PA3299] and PA1288) or (fadD1 [PA3299] and PA4589) or (fadD2 [PA3300] and PA4589) or (fadD2 [PA3300] and PA1288).
- ATP [cytoplasm] + CoA [cytoplasm] + Palmitate [extracellular] -> PPi [cytoplasm] + AMP [cytoplasm] + Palmitoyl-CoA [cytoplasm]. fatty-acid--CoA ligase (hexadecanoate) transport, encoded by (fadD1 [PA3299] and PA1288) or (fadD2 [PA3300] and PA1288) or (fadD1 [PA3299] and PA4589) or (fadD2 [PA3300] and PA4589).
- H2O [cytoplasm] + ATP [cytoplasm] + Phosphonate [extracellular] -> ADP [cytoplasm] + Phosphate [cytoplasm] + H+ [cytoplasm] + Phosphonate [cytoplasm]. phosphonate transport via ABC system (EC 3.6.3.28, 7.3.2.2), encoded by (PA3314 and PA3313 and PA3315 and PA3316) or (PA3376 and PA3375) or (phnC [PA3384] and PA3383 and phnE [PA3382]).
- H2O [cytoplasm] + ATP [cytoplasm] + Pb [cytoplasm] -> ADP [cytoplasm] + Phosphate [cytoplasm] + H+ [cytoplasm] + Pb [extracellular]. Lead (Pb+2) ABC transporter, encoded by PA3690 or PA3920.
- H2O [cytoplasm] + ATP [cytoplasm] + Hg2+ [cytoplasm] -> ADP [cytoplasm] + Phosphate [cytoplasm] + H+ [cytoplasm] + Hg2+ [extracellular]. Mercury (Hg+2) ABC transporter, encoded by PA3690 or PA3920.
- K+ [extracellular] -> K+ [cytoplasm]. Potassium uptake (EC 1.A.1.-.-), encoded by PA4925 or PA5121 or PA1408 or PA3739 or PA5021.
- K+ [cytoplasm] -> K+ [extracellular]. Potassium uptake (EC 1.A.1.-.-), encoded by PA4925 or PA5121 or PA1408 or PA3739 or PA5021.
- H2O [cytoplasm] + ATP [cytoplasm] + BET [extracellular] -> ADP [cytoplasm] + Phosphate [cytoplasm] + H+ [cytoplasm] + BET [cytoplasm]. glycine betaine transport via ABC system (EC 3.A.1.12.-), encoded by (PA5096 and PA5095 and PA5094) or (PA3891 and PA3890 and PA3889 and PA3888) or (PA5376 and PA5377 and PA5378).
- Sulfate [extracellular] + H+ [extracellular] -> Sulfate [cytoplasm] + H+ [cytoplasm]. sulfate transport in via proton symport (EC 2.A.53.-.-), encoded by PA0103.
- H2O [cytoplasm] + ATP [cytoplasm] + Sulfate [extracellular] -> ADP [cytoplasm] + Phosphate [cytoplasm] + Sulfate [cytoplasm] + H+ [cytoplasm]. sulfate transport via ABC system (EC 3.6.3.25), encoded by sbp [PA0283] and cysT [PA0282] and cysW [PA0281] and cysA [PA0280].
- H2O [cytoplasm] + ATP [cytoplasm] + L-Cysteine [extracellular] -> ADP [cytoplasm] + Phosphate [cytoplasm] + H+ [cytoplasm] + L-Cysteine [cytoplasm]. L-cysteine transport via ABC system (EC 3.6.3.21), encoded by (PA0313 and PA0314) or (PA2204 and PA2203 and PA2202).
- ATP [cytoplasm] + L-Cystine [extracellular] -> ADP [cytoplasm] + Phosphate [cytoplasm] + L-Cystine [cytoplasm]. L-cystine transport via ABC system (EC 3.A.1.3.-), encoded by (PA0313 and PA0314) or (PA2204 and PA2203 and PA2202).
- Phosphate [extracellular] + H+ [extracellular] -> Phosphate [cytoplasm] + H+ [cytoplasm]. phosphate transport in/out via proton symporter (EC 2.A.20.-.-), encoded by PA0450 or PA5207 or PA4292.
- Phosphate [cytoplasm] + H+ [cytoplasm] -> Phosphate [extracellular] + H+ [extracellular]. phosphate transport in/out via proton symporter (EC 2.A.20.-.-), encoded by PA0450 or PA5207 or PA4292.
- H+ [extracellular] + Deoxyguanosine [extracellular] -> H+ [cytoplasm] + Deoxyguanosine [cytoplasm]. deoxyguanosine transport in via proton symport, encoded by PA0476 or PA1419 or PA5099.
- H+ [extracellular] + Deoxyinosine [extracellular] -> H+ [cytoplasm] + Deoxyinosine [cytoplasm]. deoxyinosine transport in via proton symport, encoded by PA0476 or PA1419 or PA5099.
- H+ [extracellular] + Deoxyuridine [extracellular] -> H+ [cytoplasm] + Deoxyuridine [cytoplasm]. deoxyuridine transport in via proton symport, encoded by PA0476 or PA1419 or PA5099.
- 0.5 O2 [cytoplasm] + 2.5 H+ [cytoplasm] + Ubiquinol-8 [cytoplasm] -> H2O [cytoplasm] + 2.5 H+ [extracellular] + Ubiquinone-8 [cytoplasm]. cytochrome oxidase bo3 (ubiquinol-8: 2.5 protons), encoded by cyoA [PA1317] and cyoB [PA1318] and cyoC [PA1319] and cyoD [PA1320] and cyoE [PA1321].
- Ubiquinol-9 [cytoplasm] + 0.5 O2 [cytoplasm] + 2.5 H+ [cytoplasm] -> H2O [cytoplasm] + 2.5 H+ [extracellular] + Ubiquinone-9 [cytoplasm]. cytochrome oxidase bo3 (ubiquinol-9: 2.5 protons), encoded by cyoA [PA1317] and cyoB [PA1318] and cyoC [PA1319] and cyoD [PA1320] and cyoE [PA1321].
- H2O [cytoplasm] + ATP [cytoplasm] + K+ [extracellular] -> ADP [cytoplasm] + Phosphate [cytoplasm] + H+ [cytoplasm] + K+ [cytoplasm]. potassium transport via ABC system (EC 3.6.3.10, 3.6.3.12, 7.2.2.d), encoded by kdpA [PA1633] and kdpB [PA1634] and kdpC [PA1635].
- H2O [cytoplasm] + ATP [cytoplasm] + H+ [cytoplasm] + K+ [extracellular] -> ADP [cytoplasm] + Phosphate [cytoplasm] + 2 H+ [extracellular] + K+ [cytoplasm]. H+/K+-exchanging ATPase, encoded by kdpB [PA1634] or kdpC [PA1635] or kdpA [PA1633].
- ADP [cytoplasm] + Phosphate [cytoplasm] + 2 H+ [extracellular] + K+ [cytoplasm] -> H2O [cytoplasm] + ATP [cytoplasm] + H+ [cytoplasm] + K+ [extracellular]. H+/K+-exchanging ATPase, encoded by kdpB [PA1634] or kdpC [PA1635] or kdpA [PA1633].
- H2O [cytoplasm] + ATP [cytoplasm] + Peptide [extracellular] -> ADP [cytoplasm] + Phosphate [cytoplasm] + H+ [cytoplasm] + Peptide [cytoplasm]. peptide transport in via ABC transport, encoded by PA1807 and PA1808 and PA1809 and PA1810.
- H2O [cytoplasm] + ATP [cytoplasm] + Thyminose [extracellular] -> ADP [cytoplasm] + Phosphate [cytoplasm] + H+ [cytoplasm] + Thyminose [cytoplasm]. Deoxyribose transport via ABC system (EC 3.6.3.17), encoded by rbsC [PA1948] and rbsA [PA1947] and rbsB [PA1946].
- H2O [cytoplasm] + ATP [cytoplasm] + Xylose [extracellular] -> ADP [cytoplasm] + Phosphate [cytoplasm] + H+ [cytoplasm] + Xylose [cytoplasm]. D-xylose transport via ABC system, encoded by rbsC [PA1948] and rbsA [PA1947] and rbsB [PA1946].
- H2O [cytoplasm] + ATP [cytoplasm] + D-Mannitol [extracellular] -> ADP [cytoplasm] + Phosphate [cytoplasm] + H+ [cytoplasm] + D-Mannitol [cytoplasm]. D-mannitol transport via ABC system, encoded by PA2338 and PA2339 and PA2340 and PA2341.
- H2O [cytoplasm] + ATP [cytoplasm] + D-Mannose [extracellular] -> ADP [cytoplasm] + Phosphate [cytoplasm] + H+ [cytoplasm] + D-Mannose [cytoplasm]. D-mannose transport via ABC system, encoded by PA2338 and PA2339 and PA2340 and PA2341.
- H2O [cytoplasm] + ATP [cytoplasm] + Amylotriose [extracellular] -> ADP [cytoplasm] + Phosphate [cytoplasm] + H+ [cytoplasm] + Amylotriose [cytoplasm]. Maltotriose transport via ABC system (EC 3.6.3.18), encoded by PA2340 and PA2339 and PA2341.
- H2O [cytoplasm] + ATP [cytoplasm] + L-methionine R-oxide [extracellular] -> ADP [cytoplasm] + Phosphate [cytoplasm] + H+ [cytoplasm] + L-methionine R-oxide [cytoplasm]. L-methionine R-oxide transport via ABC system, encoded by PA2351 and PA2350 and PA2349.
- H2O [cytoplasm] + ATP [cytoplasm] + L-Methionine S-oxide [extracellular] -> ADP [cytoplasm] + Phosphate [cytoplasm] + H+ [cytoplasm] + L-Methionine S-oxide [cytoplasm]. L-methionine S-oxide transport via ABC system, encoded by PA2351 and PA2350 and PA2349.
- H2O [cytoplasm] + ATP [cytoplasm] + Mn2+ [extracellular] -> ADP [cytoplasm] + Phosphate [cytoplasm] + Mn2+ [cytoplasm] + H+ [cytoplasm]. manganese transport via ABC system (EC 3.6.3.35, 3.A.1.15.-, 7.2.2.c), encoded by PA2407 and PA2409 and PA2408.
- H2O [cytoplasm] + ATP [cytoplasm] + Maltohexaose [extracellular] -> ADP [cytoplasm] + Phosphate [cytoplasm] + H+ [cytoplasm] + Maltohexaose [cytoplasm]. maltohexaose transport via ABC system, encoded by PA3187 and PA3189 and PA3188.
- H2O [cytoplasm] + ATP [cytoplasm] + D-Glucose [extracellular] -> ADP [cytoplasm] + Phosphate [cytoplasm] + D-Glucose [cytoplasm] + H+ [cytoplasm]. D-glucose transport via ABC system (EC 7.5.2.-), encoded by PA3190 and PA3189 and PA3188 and PA3187.
- H2O [cytoplasm] + ATP [cytoplasm] + ethanesulfonate [extracellular] -> ADP [cytoplasm] + Phosphate [cytoplasm] + H+ [cytoplasm] + ethanesulfonate [cytoplasm]. ethanesulfonate transport via ABC system, encoded by (PA3445 and ((PA3442 and PA3443) or (PA3447 and PA3448))) or (PA2296 and PA2295 and PA2294).
- H2O [cytoplasm] + ATP [cytoplasm] + hexanesulfonate [extracellular] -> ADP [cytoplasm] + Phosphate [cytoplasm] + H+ [cytoplasm] + hexanesulfonate [cytoplasm]. hexanesulfonate transport via ABC system, encoded by (PA3445 and ((PA3442 and PA3443) or (PA3447 and PA3448))) or (PA2296 and PA2295 and PA2294).
- H2O [cytoplasm] + ATP [cytoplasm] + methanesulfonate [extracellular] -> ADP [cytoplasm] + Phosphate [cytoplasm] + H+ [cytoplasm] + methanesulfonate [cytoplasm]. methanesulfonate transport via ABC system, encoded by (PA3445 and ((PA3442 and PA3443) or (PA3447 and PA3448))) or (PA2296 and PA2295 and PA2294).
- H2O [cytoplasm] + ATP [cytoplasm] + MOPS [extracellular] -> ADP [cytoplasm] + Phosphate [cytoplasm] + H+ [cytoplasm] + MOPS [cytoplasm]. MOPS transport via ABC system, encoded by (PA3445 and ((PA3442 and PA3443) or (PA3447 and PA3448))) or (PA2296 and PA2295 and PA2294).
- H2O [cytoplasm] + ATP [cytoplasm] + Sulfoacetate [extracellular] -> ADP [cytoplasm] + Phosphate [cytoplasm] + H+ [cytoplasm] + Sulfoacetate [cytoplasm]. sulfoacetate transport via ABC system, encoded by (PA3445 and ((PA3442 and PA3443) or (PA3447 and PA3448))) or (PA2296 and PA2295 and PA2294).
- H+ [cytoplasm] + Na+ [extracellular] -> H+ [extracellular] + Na+ [cytoplasm]. sodium transport in/out via proton antiport (one H+), encoded by nhaP [PA3887] or PA5021 or PA3660 or PA2135.
- H+ [extracellular] + Na+ [cytoplasm] -> H+ [cytoplasm] + Na+ [extracellular]. sodium transport in/out via proton antiport (one H+), encoded by nhaP [PA3887] or PA5021 or PA3660 or PA2135.
- H2O [cytoplasm] + ATP [cytoplasm] + Taurine [extracellular] -> ADP [cytoplasm] + Phosphate [cytoplasm] + H+ [cytoplasm] + Taurine [cytoplasm]. taurine transport via ABC system (EC 3.6.3.36, 3.A.1.17.-), encoded by PA3938 and PA3937 and PA3936.
- H2O [cytoplasm] + ATP [cytoplasm] + Fe-enterochlin [extracellular] -> ADP [cytoplasm] + Phosphate [cytoplasm] + H+ [cytoplasm] + Fe-enterochlin [cytoplasm]. Ferroxamine transport via ABC system, encoded by fepB [PA4159] and fepC [PA4158] and fepD [PA4160] and fepG [PA4161] and PA4156.
- H2O [cytoplasm] + ATP [cytoplasm] + ala-L-asp-L [extracellular] -> ADP [cytoplasm] + Phosphate [cytoplasm] + H+ [cytoplasm] + ala-L-asp-L [cytoplasm]. Dipeptide transport via ABC system (ala-asp) (EC 3.6.3.23, 3.A.1.5.-), encoded by PA4503 and PA4504 and PA4505 and PA4506.
- H2O [cytoplasm] + ATP [cytoplasm] + Ala-Gln [extracellular] -> ADP [cytoplasm] + Phosphate [cytoplasm] + H+ [cytoplasm] + Ala-Gln [cytoplasm]. Dipeptide transport via ABC system (ala-gln) (EC 3.6.3.23, 3.A.1.5.-), encoded by PA4503 and PA4504 and PA4505 and PA4506.
- H2O [cytoplasm] + ATP [cytoplasm] + ala-L-glu-L [extracellular] -> ADP [cytoplasm] + Phosphate [cytoplasm] + H+ [cytoplasm] + ala-L-glu-L [cytoplasm]. Dipeptide transport via ABC system (ala-glu) (EC 3.A.1.5.-), encoded by PA4503 and PA4504 and PA4505 and PA4506.
- H2O [cytoplasm] + ATP [cytoplasm] + L-alanylglycine [extracellular] -> ADP [cytoplasm] + Phosphate [cytoplasm] + H+ [cytoplasm] + L-alanylglycine [cytoplasm]. Dipeptide transport via ABC system (ala-gly) (EC 3.6.3.23, 3.A.1.5.-), encoded by PA4503 and PA4504 and PA4505 and PA4506.
- H2O [cytoplasm] + ATP [cytoplasm] + Ala-His [extracellular] -> ADP [cytoplasm] + Phosphate [cytoplasm] + H+ [cytoplasm] + Ala-His [cytoplasm]. Dipeptide transport via ABC system (ala-his) (EC 3.6.3.23, 3.A.1.5.-), encoded by PA4503 and PA4504 and PA4505 and PA4506.
- H2O [cytoplasm] + ATP [cytoplasm] + Ala-Leu [extracellular] -> ADP [cytoplasm] + Phosphate [cytoplasm] + H+ [cytoplasm] + Ala-Leu [cytoplasm]. Dipeptide transport via ABC system (ala-leu) (EC 3.6.3.23, 3.A.1.5.-), encoded by PA4503 and PA4504 and PA4505 and PA4506.
- H2O [cytoplasm] + ATP [cytoplasm] + ala-L-Thr-L [extracellular] -> ADP [cytoplasm] + Phosphate [cytoplasm] + H+ [cytoplasm] + ala-L-Thr-L [cytoplasm]. Dipeptide transport via ABC system (ala-thr) (EC 3.A.1.5.-), encoded by PA4503 and PA4504 and PA4505 and PA4506.
- H2O [cytoplasm] + ATP [cytoplasm] + Cys-Gly [extracellular] -> ADP [cytoplasm] + Phosphate [cytoplasm] + H+ [cytoplasm] + Cys-Gly [cytoplasm]. Dipeptide transport via ABC system (cgly) (EC 3.6.3.23, 3.A.1.5.-), encoded by PA4503 and PA4504 and PA4505 and PA4506.
- H2O [cytoplasm] + ATP [cytoplasm] + gly-asn-L [extracellular] -> ADP [cytoplasm] + Phosphate [cytoplasm] + H+ [cytoplasm] + gly-asn-L [cytoplasm]. Dipeptide transport via ABC system (gly-asn) (EC 3.A.1.5.-), encoded by PA4503 and PA4504 and PA4505 and PA4506.
- H2O [cytoplasm] + ATP [cytoplasm] + gly-asp-L [extracellular] -> ADP [cytoplasm] + Phosphate [cytoplasm] + H+ [cytoplasm] + gly-asp-L [cytoplasm]. Dipeptide transport via ABC system (gly-asp) (EC 3.6.3.23), encoded by PA4503 and PA4504 and PA4505 and PA4506.
- H2O [cytoplasm] + ATP [cytoplasm] + Gly-Gln [extracellular] -> ADP [cytoplasm] + Phosphate [cytoplasm] + H+ [cytoplasm] + Gly-Gln [cytoplasm]. Dipeptide transport via ABC system (gly-gln) (EC 3.6.3.23, 3.A.1.5.-), encoded by PA4503 and PA4504 and PA4505 and PA4506.
- H2O [cytoplasm] + ATP [cytoplasm] + gly-glu-L [extracellular] -> ADP [cytoplasm] + Phosphate [cytoplasm] + H+ [cytoplasm] + gly-glu-L [cytoplasm]. Dipeptide transport via ABC system (gly-glu), encoded by PA4503 and PA4504 and PA4505 and PA4506.
- H2O [cytoplasm] + ATP [cytoplasm] + Gly-Met [extracellular] -> ADP [cytoplasm] + Phosphate [cytoplasm] + H+ [cytoplasm] + Gly-Met [cytoplasm]. Dipeptide transport via ABC system (gly-met) (EC 3.6.3.23, 3.A.1.5.-), encoded by PA4503 and PA4504 and PA4505 and PA4506.
- H2O [cytoplasm] + ATP [cytoplasm] + gly-pro-L [extracellular] -> ADP [cytoplasm] + Phosphate [cytoplasm] + H+ [cytoplasm] + gly-pro-L [cytoplasm]. Dipeptide transport via ABC system (gly-pro-L) (EC 3.A.1.5.-), encoded by PA4503 and PA4504 and PA4505 and PA4506.
- H2O [cytoplasm] + ATP [cytoplasm] + met-L-ala-L [extracellular] -> ADP [cytoplasm] + Phosphate [cytoplasm] + H+ [cytoplasm] + met-L-ala-L [cytoplasm]. Dipeptide transport via ABC system (met-ala) (EC 3.A.1.5.-), encoded by PA4503 and PA4504 and PA4505 and PA4506.
- H2O [cytoplasm] + ATP [cytoplasm] + Gly-Cys [extracellular] -> ADP [cytoplasm] + Phosphate [cytoplasm] + Gly-Cys [cytoplasm]. Gly-Cys ABC transporters (EC 3.A.1.5.-), encoded by PA4503 and PA4504 and PA4505 and PA4506.
- H2O [cytoplasm] + ATP [cytoplasm] + Gly-Leu [extracellular] -> ADP [cytoplasm] + Phosphate [cytoplasm] + Gly-Leu [cytoplasm]. Gly-Leu ABC transporters (EC 3.A.1.5.-), encoded by PA4503 and PA4504 and PA4505 and PA4506.
- H2O [cytoplasm] + ATP [cytoplasm] + Gly-Phe [extracellular] -> ADP [cytoplasm] + Phosphate [cytoplasm] + Gly-Phe [cytoplasm]. Gly-Phe ABC transporters (EC 3.A.1.5.-), encoded by PA4503 and PA4504 and PA4505 and PA4506.
- H2O [cytoplasm] + ATP [cytoplasm] + Gly-Tyr [extracellular] -> ADP [cytoplasm] + Phosphate [cytoplasm] + Gly-Tyr [cytoplasm]. Gly-Try ABC transporters (EC 3.A.1.5.-), encoded by PA4503 and PA4504 and PA4505 and PA4506.
- NH3 [extracellular] -> NH3 [cytoplasm]. ammonium transport via diffusion, encoded by amtB [PA5287] or PA3039.
- NH3 [cytoplasm] -> NH3 [extracellular]. ammonium transport via diffusion, encoded by amtB [PA5287] or PA3039.
- H2O [cytoplasm] + ATP [cytoplasm] + Phosphate [extracellular] -> ADP [cytoplasm] + 2 Phosphate [cytoplasm] + H+ [cytoplasm]. phosphate transport via ABC system (EC 3.6.3.27, 3.A.1.7.-, 7.3.2.1), encoded by pstA [PA5367] and pstB [PA5366] and pstC [PA5368] and pstS [PA5369].
- ADP [cytoplasm] + 2 Phosphate [cytoplasm] + H+ [cytoplasm] -> H2O [cytoplasm] + ATP [cytoplasm] + Phosphate [extracellular]. phosphate transport via ABC system (EC 3.6.3.27, 3.A.1.7.-, 7.3.2.1), encoded by pstA [PA5367] and pstB [PA5366] and pstC [PA5368] and pstS [PA5369].
- H2O [cytoplasm] + ATP [cytoplasm] + D-Methionine [extracellular] -> ADP [cytoplasm] + Phosphate [cytoplasm] + H+ [cytoplasm] + D-Methionine [cytoplasm]. D-methionine transport via ABC system (EC 7.4.2.j), encoded by (PA5505 and PA5504 and PA5503) or (PA2349 and PA2350 and PA2351).
- H2O [cytoplasm] + ATP [cytoplasm] + L-Methionine [extracellular] -> ADP [cytoplasm] + Phosphate [cytoplasm] + L-Methionine [cytoplasm] + H+ [cytoplasm]. L-methionine transport via ABC system (EC 3.6.3.22), encoded by (PA5505 and PA5504 and PA5503) or (PA2349 and PA2350 and PA2351).
- H+ [extracellular] + D-Galacturonate [extracellular] -> H+ [cytoplasm] + D-Galacturonate [cytoplasm]. galacturonate transport in via proton symport (EC 2.A.1.14.-), encoded by PA0241.
- H+ [extracellular] + Glucuronate [extracellular] -> H+ [cytoplasm] + Glucuronate [cytoplasm]. glucuronate transport in via proton symport (EC 2.A.1.14.-), encoded by PA0241.
- PPi [cytoplasm] + H+ [cytoplasm] -> PPi [extracellular] + H+ [extracellular]. phosphate ABC transporter permease protein, encoded by PA0450.
- H+ [extracellular] + Spermidine [extracellular] -> H+ [cytoplasm] + Spermidine [cytoplasm]. spermidine transport in via proton symport, encoded by PA1819.
- H+ [extracellular] + Butyrate [extracellular] -> H+ [cytoplasm] + Butyrate [cytoplasm]. butanoate transport in via proton symport, encoded by PA2002.
- H+ [extracellular] + D-Mucic acid [extracellular] -> H+ [cytoplasm] + D-Mucic acid [cytoplasm]. galactarate transport in via proton symport (EC 2.A.3.1.-), encoded by PA2210.
- H+ [extracellular] + D-Glucarate [extracellular] -> H+ [cytoplasm] + D-Glucarate [cytoplasm]. glucarate transport in via proton symport (EC 2.A.3.1.-), encoded by PA2210.
- D-Glucose [extracellular] + Ubiquinone-8 [cytoplasm] -> Gluconolactone [extracellular] + Ubiquinol-8 [cytoplasm]. quinoprotein glucose dehydrogenase, encoded by gcd [PA2290].
- H2O [cytoplasm] + ATP [cytoplasm] + Aerobactin [extracellular] -> ADP [cytoplasm] + Phosphate [cytoplasm] + H+ [cytoplasm] + Aerobactin [cytoplasm]. Aerobactin transport via ABC system, encoded by PA2912.
- H2O [cytoplasm] + ATP [cytoplasm] + Ferrichrome [extracellular] -> ADP [cytoplasm] + Phosphate [cytoplasm] + H+ [cytoplasm] + Ferrichrome [cytoplasm]. ferrichrome transport via ABC system, encoded by PA2912.
- H+ [extracellular] + K+ [extracellular] -> H+ [cytoplasm] + K+ [cytoplasm]. potassium transport in/out via proton symport (EC 2.A.37.-.-), encoded by trkH [PA3210].
- H+ [cytoplasm] + K+ [cytoplasm] -> H+ [extracellular] + K+ [extracellular]. potassium transport in/out via proton symport (EC 2.A.37.-.-), encoded by trkH [PA3210].
- H+ [extracellular] + Aminoethanol [extracellular] -> H+ [cytoplasm] + Aminoethanol [cytoplasm]. ethanolamine transport in/out via proton symport (EC 2.A.3.5.-), encoded by PA4023.
- H2O [cytoplasm] + ATP [cytoplasm] + Vitamin B12r [extracellular] -> ADP [cytoplasm] + Phosphate [cytoplasm] + H+ [cytoplasm] + Vitamin B12r [cytoplasm]. Cobalamin uptake in via ABC transport (EC 3.6.3.33), encoded by PA4045.
- Mn2+ [extracellular] + H+ [extracellular] -> Mn2+ [cytoplasm] + H+ [cytoplasm]. manganese transport in via proton symport (EC 2.A.55.-.-), encoded by PA4334 or PA0809.
- H+ [extracellular] + D-Alanine [extracellular] -> H+ [cytoplasm] + D-Alanine [cytoplasm]. D-alanine transport in via proton symport (EC 2.A.3.1.-), encoded by PA5097 or PA0789.
- H2O [cytoplasm] + ATP [cytoplasm] + N-Formyl-L-methionine [extracellular] -> ADP [cytoplasm] + Phosphate [cytoplasm] + H+ [cytoplasm] + N-Formyl-L-methionine [cytoplasm]. N-formyl-L-methionine transport via ABC system, encoded by PA5504.
- CO2 [extracellular] -> CO2 [cytoplasm]. CO2 transport out via diffusion, no gene assigned.
- CO2 [cytoplasm] -> CO2 [extracellular]. CO2 transport out via diffusion, no gene assigned.
- H2O [extracellular] -> H2O [cytoplasm]. H2O transport via diffusion, no gene assigned.
- H2O [cytoplasm] -> H2O [extracellular]. H2O transport via diffusion, no gene assigned.
- O2 [extracellular] -> O2 [cytoplasm]. O2 transport in via diffusion, no gene assigned.
- O2 [cytoplasm] -> O2 [extracellular]. O2 transport in via diffusion, no gene assigned.
- H2O [cytoplasm] + ATP [cytoplasm] + Choline [extracellular] -> ADP [cytoplasm] + Phosphate [cytoplasm] + H+ [cytoplasm] + Choline [cytoplasm]. choline transport via ABC system, encoded by ((PA3891 or PA5376) and (PA3890 or PA5377) and (PA5378 or PA3889)) or (PA3891 and PA3890 and PA3889 and PA3888).
- H+ [cytoplasm] + Choline [cytoplasm] -> H+ [extracellular] + Choline [extracellular]. choline transport in via proton symport, encoded by PA5291 or betT1 [PA5375] or PA3933.
- H+ [extracellular] + Choline [extracellular] -> H+ [cytoplasm] + Choline [cytoplasm]. choline transport in via proton symport, encoded by PA5291 or betT1 [PA5375] or PA3933.
- H2O [cytoplasm] + ATP [cytoplasm] + Carnitine [extracellular] -> ADP [cytoplasm] + Phosphate [cytoplasm] + H+ [cytoplasm] + Carnitine [cytoplasm]. L-carnitine transport via ABC system, encoded by ((PA3891 or PA5376) and (PA3890 or PA5377) and (PA5378 or PA3889)) or (PA3891 and PA3890 and PA3889 and PA3888).
- H+ [cytoplasm] + Carnitine [cytoplasm] -> H+ [extracellular] + Carnitine [extracellular]. Carnitine transporter, encoded by PA5291.
- H+ [extracellular] + Carnitine [extracellular] -> H+ [cytoplasm] + Carnitine [cytoplasm]. Carnitine transporter, encoded by PA5291.
- H2O [cytoplasm] + ATP [cytoplasm] + Putrescine [extracellular] -> ADP [cytoplasm] + Phosphate [cytoplasm] + H+ [cytoplasm] + Putrescine [cytoplasm]. putrescine transport via ABC system (EC 3.6.3.31), encoded by (PA0326 and PA0325 and PA0324 and PA0323) or (PA3254 and PA3252 and PA3253 and PA3250) or (PA0206 and PA0205 and PA0204 and PA0203) or (potA [PA3607] and potB [PA3608] and potC [PA3609] and potD [PA3610]) or (PA0603 and PA0605 and PA0606 and PA0604 and PA0602) or (spuD [PA0300] and spuE [PA0301] and spuF [PA0302] and spuG [PA0303] and spuH [PA0304]).
- Ornithine [extracellular] + Putrescine [cytoplasm] -> Ornithine [cytoplasm] + Putrescine [extracellular]. putrescine/ornithine antiporter, encoded by PA1819.
- Ornithine [cytoplasm] + Putrescine [extracellular] -> Ornithine [extracellular] + Putrescine [cytoplasm]. putrescine/ornithine antiporter, encoded by PA1819.
- H2O [cytoplasm] + ATP [cytoplasm] + Ornithine [extracellular] -> ADP [cytoplasm] + Phosphate [cytoplasm] + Ornithine [cytoplasm] + H+ [cytoplasm]. ornithine transport via ABC system (EC 3.6.3.21), encoded by (hisJ [PA2923] and hisQ [PA2924] and hisM [PA2925] and hisP [PA2926]) or (PA5153 and PA5154 and PA5155 and PA5152) or (aotJ [PA0888] and aotM [PA0890] and aotP [PA0892] and aotQ [PA0889]).
- L-Arginine [extracellular] + Ornithine [cytoplasm] -> L-Arginine [cytoplasm] + Ornithine [extracellular]. arginine/ornithine antiporter, encoded by arcD [PA5170].
- L-Arginine [cytoplasm] + Agmatine [extracellular] -> L-Arginine [extracellular] + Agmatine [cytoplasm]. Arginine:Agmatine antiporter, encoded by PA1819.
- H2O [cytoplasm] + ATP [cytoplasm] + L-Arginine [extracellular] -> ADP [cytoplasm] + Phosphate [cytoplasm] + L-Arginine [cytoplasm] + H+ [cytoplasm]. L-arginine transport via ABC system (EC 3.6.3.21, 3.A.1.3.-), encoded by (aotJ [PA0888] and aotM [PA0890] and aotP [PA0892] and aotQ [PA0889]) or (hisJ [PA2923] and hisQ [PA2924] and hisM [PA2925] and hisP [PA2926]) or (PA5152 and PA5153 and PA5154 and PA5155).
- L-Arginine [cytoplasm] + Ornithine [extracellular] -> L-Arginine [extracellular] + Ornithine [cytoplasm]. arginine/ornithine antiporter, encoded by arcD [PA5170].
- L-Arginine [extracellular] + Agmatine [cytoplasm] -> L-Arginine [cytoplasm] + Agmatine [extracellular]. Arginine:Agmatine antiporter, encoded by PA1819.
- H+ [extracellular] + Putrescine [extracellular] -> H+ [cytoplasm] + Putrescine [cytoplasm]. Putrescine transport in via proton symport, encoded by PA1819.
- 3 H+ [extracellular] + Fumarate [extracellular] -> 3 H+ [cytoplasm] + Fumarate [cytoplasm]. fumarate transport in via proton symport (3 h+), encoded by (PA0886 and PA0884 and PA0885) or (PA5169 and PA5167 and PA5168).
- 3 H+ [cytoplasm] + Fumarate [cytoplasm] -> 3 H+ [extracellular] + Fumarate [extracellular]. fumarate transport in via proton symport (3 h+), encoded by (PA0886 and PA0884 and PA0885) or (PA5169 and PA5167 and PA5168).
- Fumarate [extracellular] + Na+ [extracellular] -> Fumarate [cytoplasm] + Na+ [cytoplasm]. Sodium-fumarate symporter (dctA and dctPQM), encoded by (PA0884 and PA0885 and PA0886) or (PA5169 and PA5168 and PA5167).
- Fumarate [cytoplasm] + Na+ [cytoplasm] -> Fumarate [extracellular] + Na+ [extracellular]. Sodium-fumarate symporter (dctA and dctPQM), encoded by (PA0884 and PA0885 and PA0886) or (PA5169 and PA5168 and PA5167).
- H+ [extracellular] + Fumarate [extracellular] -> H+ [cytoplasm] + Fumarate [cytoplasm]. fumarate transport in/out via proton symport (EC 2.A.56.-.-), encoded by dctA [PA1183] or PA0119.
- H+ [cytoplasm] + Fumarate [cytoplasm] -> H+ [extracellular] + Fumarate [extracellular]. fumarate transport in/out via proton symport (EC 2.A.56.-.-), encoded by dctA [PA1183] or PA0119.
- H+ [extracellular] + D-Malate [extracellular] -> H+ [cytoplasm] + D-Malate [cytoplasm]. D-malate transport in via proton symport, encoded by (PA0886 and PA0884 and PA0885) or PA0119 or (PA5169 and PA5167 and PA5168) or dctA [PA1183].
- H+ [cytoplasm] + D-Malate [cytoplasm] -> H+ [extracellular] + D-Malate [extracellular]. D-malate transport in via proton symport, encoded by (PA0886 and PA0884 and PA0885) or PA0119 or (PA5169 and PA5167 and PA5168) or dctA [PA1183].
- H2O [cytoplasm] + ATP [cytoplasm] + L-Leucine [extracellular] -> ADP [cytoplasm] + Phosphate [cytoplasm] + H+ [cytoplasm] + L-Leucine [cytoplasm]. L-leucine transport via ABC system (EC 3.6.3.22), encoded by (braC [PA1074] and braD [PA1073] and braE [PA1072] and braF [PA1071] and braG [PA1070]) or (PA4909 and PA4910 and PA4912 and PA4913 and PA4911).
- L-Leucine [cytoplasm] + Na+ [cytoplasm] -> L-Leucine [extracellular] + Na+ [extracellular]. L-leucine transport in via proton symport, encoded by braB [PA1590].
- L-Leucine [extracellular] + Na+ [extracellular] -> L-Leucine [cytoplasm] + Na+ [cytoplasm]. L-leucine transport in via proton symport, encoded by braB [PA1590].
- H+ [cytoplasm] + L-Leucine [cytoplasm] -> H+ [extracellular] + L-Leucine [extracellular]. L-leucine transport in/out via proton symport, encoded by braZ [PA1971].
- H+ [extracellular] + L-Leucine [extracellular] -> H+ [cytoplasm] + L-Leucine [cytoplasm]. L-leucine transport in/out via proton symport, encoded by braZ [PA1971].
- H2O [cytoplasm] + ATP [cytoplasm] + L-Valine [extracellular] -> ADP [cytoplasm] + Phosphate [cytoplasm] + H+ [cytoplasm] + L-Valine [cytoplasm]. L-valine transport via ABC system (EC 3.6.3.22), encoded by (braC [PA1074] and braD [PA1073] and braE [PA1072] and braF [PA1071] and braG [PA1070]) or (PA4909 and PA4910 and PA4912 and PA4913 and PA4911).
- L-Valine [cytoplasm] + Na+ [cytoplasm] -> L-Valine [extracellular] + Na+ [extracellular]. L-valine transport in via proton symport, encoded by braB [PA1590].
- L-Valine [extracellular] + Na+ [extracellular] -> L-Valine [cytoplasm] + Na+ [cytoplasm]. L-valine transport in via proton symport, encoded by braB [PA1590].
- H+ [extracellular] + HYXN [extracellular] -> H+ [cytoplasm] + HYXN [cytoplasm]. Hypoxanthine ion-coupled transport, encoded by PA1507 or PA0352 or uraA [PA4647] or PA4719 or PA1519.
- H+ [cytoplasm] + HYXN [cytoplasm] -> H+ [extracellular] + HYXN [extracellular]. Hypoxanthine ion-coupled transport, encoded by PA1507 or PA0352 or uraA [PA4647] or PA4719 or PA1519.
- H2O [cytoplasm] + ATP [cytoplasm] + L-Histidine [extracellular] -> ADP [cytoplasm] + Phosphate [cytoplasm] + H+ [cytoplasm] + L-Histidine [cytoplasm]. L-histidine transport via ABC system (EC 3.6.3.21), encoded by (hisJ [PA2923] and hisM [PA2925] and PA2026 and hisQ [PA2924]) or (PA5153 and PA5154 and PA5155 and PA5152).
- H+ [cytoplasm] + L-Histidine [cytoplasm] -> H+ [extracellular] + L-Histidine [extracellular]. HISt2, encoded by PA5097.
- H+ [extracellular] + L-Histidine [extracellular] -> H+ [cytoplasm] + L-Histidine [cytoplasm]. HISt2, encoded by PA5097.
- H2O [cytoplasm] + ATP [cytoplasm] + Cu2+ [extracellular] -> ADP [cytoplasm] + Phosphate [cytoplasm] + Cu2+ [cytoplasm] + H+ [cytoplasm]. Copper transport via ABC system, encoded by PA3690 or PA3920.
- H2O [cytoplasm] + ATP [cytoplasm] + Cu2+ [cytoplasm] -> ADP [cytoplasm] + Phosphate [cytoplasm] + Cu2+ [extracellular] + H+ [cytoplasm]. Copper export via ATPase (EC 3.6.3.-, 3.6.3.4, 3.A.3.-.-), encoded by PA3690 or PA3920.
- H2O [cytoplasm] + ATP [cytoplasm] + L-Proline [extracellular] -> ADP [cytoplasm] + Phosphate [cytoplasm] + H+ [cytoplasm] + L-Proline [cytoplasm]. L-proline transport via ABC system (EC 3.6.3.22), encoded by (PA5094 and PA5095 and PA5096 and PA5097) or (PA3891 and PA3890 and PA3889).
- L-Proline [cytoplasm] + Na+ [cytoplasm] -> L-Proline [extracellular] + Na+ [extracellular]. sodium-proline symport, encoded by putP [PA0783].
- L-Proline [extracellular] + Na+ [extracellular] -> L-Proline [cytoplasm] + Na+ [cytoplasm]. sodium-proline symport, encoded by putP [PA0783].
- H+ [extracellular] + L-Proline [extracellular] -> H+ [cytoplasm] + L-Proline [cytoplasm]. L-proline transport in via proton symport, encoded by PA5370.
- H+ [extracellular] + Orotate [extracellular] -> H+ [cytoplasm] + Orotate [cytoplasm]. orotate efflux via proton symport, encoded by (PA5169 and PA5167 and PA5168) or (PA0886 and PA0884 and PA0885) or dctA [PA1183] or PA0119.
- H+ [cytoplasm] + Orotate [cytoplasm] -> H+ [extracellular] + Orotate [extracellular]. orotate efflux via proton symport, encoded by (PA5169 and PA5167 and PA5168) or (PA0886 and PA0884 and PA0885) or dctA [PA1183] or PA0119.
- H2O [cytoplasm] + ATP [cytoplasm] + Fe2+ [extracellular] -> ADP [cytoplasm] + Phosphate [cytoplasm] + Fe2+ [cytoplasm] + H+ [cytoplasm]. iron (II) transport via ABC system, encoded by (PA5217 and PA3538 and PA5216) or (hitA [PA4687] and hitB [PA4688]).
- Fe2+ [cytoplasm] -> Fe2+ [extracellular]. FeoB iron (II) transporter, encoded by PA4358.
- Fe2+ [extracellular] -> Fe2+ [cytoplasm]. FeoB iron (II) transporter, encoded by PA4358.
- H+ [extracellular] + GABA [extracellular] -> H+ [cytoplasm] + GABA [cytoplasm]. Gamma-aminobutyrate permease, encoded by gabP [PA0129] or PA0789 or aroP1 [PA3000] or aroP2 [PA0866].
- H+ [cytoplasm] + GABA [cytoplasm] -> H+ [extracellular] + GABA [extracellular]. Gamma-aminobutyrate permease, encoded by gabP [PA0129] or PA0789 or aroP1 [PA3000] or aroP2 [PA0866].
- H2O [cytoplasm] + ATP [cytoplasm] + GABA [extracellular] -> ADP [cytoplasm] + Phosphate [cytoplasm] + H+ [cytoplasm] + GABA [cytoplasm]. 4-Aminobutyrate transport via ABC system, encoded by braC [PA1074] and braD [PA1073] and braE [PA1072] and braF [PA1071] and braG [PA1070].

Subsystem: Transport